One subsystem of SRR9206200.asm1 (Gibbons-Lab/2021_microbiome_course_data), a genome-scale metabolic model of an organism or community that the file does not name: 29 reactions and 36 genes.
The model file names no subsystems; reactions are grouped by the subsystem or pathway that their identifiers have in BiGG, VMH, KEGG or MetaCyc, so a group may be only a fragment of its pathway.

reaction | equation | compartment | EC | gene rule | PMID
Alcohol dehydrogenase (ethanol, NADP) | Ethanol + NADP+ ⇌ Acetaldehyde + H+ + NADPH | cytosol | 1.1.1.1, 1.1.1.184, 1.1.1.2, 1.1.1.21, 1.1.1.71 | k141_55_139 | -
Enolase | D-Glycerate 2-phosphate ⇌ H2O + Phosphoenolpyruvate | cytosol | 4.2.1.11 | k141_24_86 | -
Pyruvate kinase | ADP + H+ + Phosphoenolpyruvate → ATP + Pyruvate | cytosol | 2.7.1.40 | k141_36_8 or k141_5_57 | -
L-lactate dehydrogenase | L-Lactate + NAD+ ⇌ H+ + NADH + Pyruvate | cytosol | 1.1.1.27 | k141_24_65 | -
Pyruvate dehydrogenase | CoA + NAD+ + Pyruvate → Acetyl-CoA + CO2 + NADH | cytosol | 1.2.1.51, 1.2.4.1, 1.8.1.4, 2.3.1.12 | k141_32_46 or k141_66_172 | -
Pyruvate-ferredoxin oxidoreductase | CoA + 2 Oxidized ferredoxin + Pyruvate → Acetyl-CoA + CO2 + 2 Reduced ferredoxin + H+ | cytosol | 1.2.7.1, 1.2.7.11 | k141_5_28 or (k141_5_28 and k141_66_154 and k141_66_155 and k141_66_156) | -
Phosphoenolpyruvate synthase | ATP + H2O + Pyruvate → AMP + 2 H+ + Phosphoenolpyruvate + Phosphate | cytosol | 2.7.9.2 | k141_35_62 | -
Glucose-1-phosphatase | D-Glucose 1-phosphate + H2O → D-Glucose + Phosphate | cytosol | 3.1.3.10 | k141_42_20 | -
Aldose 1-epimerase (glucose) | D-Glucose (glc__bD_c) ⇌ D-Glucose (glc__D_c) | cytosol | - | k141_47_22 | -
Hexokinase (D-glucose:ATP) | ATP + D-Glucose → ADP + D-Glucose 6-phosphate + H+ | cytosol | 2.7.1.1, 2.7.1.2 | k141_18_82 or k141_44_118 | -
Glucose-6-phosphate phosphatase | D-Glucose 6-phosphate + H2O → D-Glucose + Phosphate | cytosol | 3.1.3.58, 3.1.3.9 | k141_42_20 | -
Glucose-6-phosphate isomerase | D-Glucose 6-phosphate ⇌ D-Fructose 6-phosphate | cytosol | 5.3.1.9 | k141_55_5 | -
Fructose 6-phosphate aldolase | D-Fructose 6-phosphate ⇌ Dihydroxyacetone + Glyceraldehyde 3-phosphate | cytosol | 4.1.2 | k141_45_1 | -
Fructose-bisphosphate aldolase | D-Fructose 1,6-bisphosphate ⇌ Dihydroxyacetone phosphate + Glyceraldehyde 3-phosphate | cytosol | 4.1.2.13 | k141_24_174 or k141_66_118 | -
Triose-phosphate isomerase | Dihydroxyacetone phosphate ⇌ Glyceraldehyde 3-phosphate | cytosol | 5.3.1.1 | k141_29_60 or k141_43_92 | -
Glyceraldehyde-3-phosphate dehydrogenase | Glyceraldehyde 3-phosphate + NAD+ + Phosphate ⇌ 3-Phospho-D-glyceroyl phosphate + H+ + NADH | cytosol | 1.2.1.12, 1.2.1.59 | k141_46_29 | -
Phosphoglycerate kinase | 3-Phospho-D-glycerate + ATP ⇌ 3-Phospho-D-glyceroyl phosphate + ADP | cytosol | 2.7.2.3 | k141_29_60 | -
Glucose 6 phosphate isomerase | Beta D glucose 6 phosphate ⇌ D-Fructose 6-phosphate | cytosol | 5.3.1.9 | k141_55_5 | -
Phosphofructokinase | ATP + D-Fructose 6-phosphate → ADP + D-Fructose 1,6-bisphosphate + H+ | cytosol | 2.7.1.11 | k141_42_144 or k141_55_108 or (k141_42_144 and k141_55_108) | -
Fructose-bisphosphatase | D-Fructose 1,6-bisphosphate + H2O → D-Fructose 6-phosphate + Phosphate | cytosol | 3.1.3.11 | k141_5_34 | -
Glucose-6-phosphateisomerase,glycosome | Alpha-D-glucose 6 phosphate ⇌ D-Fructose 6-phosphate | cytosol | - | k141_55_5 | -
Phosphofructokinase (ppi-dependent | D-Fructose 1,6-bisphosphate + H+ + Phosphate → D-Fructose 6-phosphate + Diphosphate | cytosol | 2.7.1.90 | k141_42_144 | -
Glucose-1-phosphatase | D-Glucose 1-phosphate + H2O → D-Glucose + Phosphate | periplasm | 3.1.3.10 | k141_17_44 | -
Glycine-cleavage complex | Dihydrolipolprotein H2S2X + NAD+ → H+ + Lipoylprotein S2X + NADH | cytosol | 1.8.1.4 | k141_32_46 or k141_66_172 or (k141_32_46 and k141_66_172) or (k141_24_125 and k141_24_64 and k141_66_172) | -
Phosphoenolpyruvate carboxykinase (GTP) | GTP + Oxaloacetate → CO2 + GDP + Phosphoenolpyruvate | cytosol | 4.1.1.32 | k141_24_313 | -
Phosphoglucomutase | D-Glucose 1-phosphate ⇌ Alpha-D-glucose 6 phosphate | cytosol | 5.4.2.2, 5.4.2.5 | k141_66_188 | -
Phosphoglycerate mutase | D-Glycerate 2-phosphate ⇌ 3-Phospho-D-glycerate | cytosol | 5.4.2.1, 5.4.2.11, 5.4.2.12 | k141_42_61 or k141_66_116 | -
1,4-alpha-glucan branching enzyme (glycogen -> bglycogen) | Glycogen C6H10O5 → Branching glycogen | cytosol | 2.4.1.18 | k141_2_33 or k141_32_72 | -
Glycogen debranching enzyme (bglycogen -> glycogen) | Branching glycogen → Glycogen C6H10O5 | cytosol | 2.4.1.18 | k141_43_120 | -

Subsystem: Glycolysis / Gluconeogenesis